Cell Wall/Membrane/Envelope Metabolism in an organism or community that the file does not name
Subsystem of SRR9219986.asm1 (Gibbons-Lab/2021_microbiome_course_data), a genome-scale metabolic model of an organism or community that the file does not name. It holds 3 reactions and 3 genes.
The model file names no subsystems; reactions are grouped by the subsystem or pathway that their identifiers have in BiGG, VMH, KEGG or MetaCyc, so a group may be only a fragment of its pathway.

1. Myo-inositol 1-phosphatase
   H2O + 1D-myo-Inositol 1-phosphate → Myo-Inositol + Phosphate  (cytosol)
   Genes: k141_210_30

2. UDP-N-acetylglucosamine diphosphorylase
   N-Acetyl-D-glucosamine 1-phosphate + UTP + H+ → Diphosphate + UDP-N-acetyl-D-glucosamine  (cytosol)
   Genes: k141_29_17

3. UDP-N-acetylglucosamine 1-carboxyvinyltransferase
   Phosphoenolpyruvate + UDP-N-acetyl-D-glucosamine → Phosphate + UDP-N-acetyl-3-O-(1-carboxyvinyl)-D-glucosamine  (cytosol)
   Genes: k141_165_115

Genes: k141_210_30, k141_165_115, k141_29_17